Pentose phosphate pathway in an organism or community that the file does not name
Subsystem of SRR9220741.asm1 (Gibbons-Lab/2021_microbiome_course_data), a genome-scale metabolic model of an organism or community that the file does not name. It holds 14 reactions and 13 genes.
The model file names no subsystems; reactions are grouped by the subsystem or pathway that their identifiers have in BiGG, VMH, KEGG or MetaCyc, so a group may be only a fragment of its pathway.

1. Sedoheptulose 1,7-bisphosphate D-glyceraldehyde-3-phosphate-lyase (FBA3), EC 4.1.2.13
   Sedoheptulose 1,7-bisphosphate ⇌ Dihydroxyacetone phosphate + D-Erythrose 4-phosphate  (cytosol)
   Genes: k141_25_85

2. Transaldolase (TALA), EC 2.2.1.2
   Glyceraldehyde 3-phosphate + Sedoheptulose 7-phosphate ⇌ D-Erythrose 4-phosphate + D-Fructose 6-phosphate  (cytosol)
   Genes: k141_21_126

3. Transketolase (TKT2), EC 2.2.1.1
   D-Erythrose 4-phosphate + D-Xylulose 5-phosphate ⇌ D-Fructose 6-phosphate + Glyceraldehyde 3-phosphate  (cytosol)
   Genes: k141_21_125

4. Transketolase (TKT1), EC 2.2.1.1
   Alpha-D-Ribose 5-phosphate + D-Xylulose 5-phosphate ⇌ Glyceraldehyde 3-phosphate + Sedoheptulose 7-phosphate  (cytosol)
   Genes: k141_21_125

5. Glucose 6-phosphate dehydrogenase (G6PDH2r), EC 1.1.1.363, 1.1.1.49
   D-Glucose 6-phosphate + Nicotinamide adenine dinucleotide phosphate ⇌ 6-phospho-D-glucono-1,5-lactone + H+ + Nicotinamide adenine dinucleotide phosphate - reduced  (cytosol)
   Genes: k141_38_63

6. 6-phosphogluconolactonase (PGL), EC 3.1.1.31
   6-phospho-D-glucono-1,5-lactone + H2O → 6-Phospho-D-gluconate + H+  (cytosol)
   Genes: k141_37_23 or k141_38_61

7. 6-phosphogluconate dehydratase (EDD), EC 4.2.1.12
   6-Phospho-D-gluconate → 2-Dehydro-3-deoxy-D-gluconate 6-phosphate + H2O  (cytosol)
   Genes: k141_18_33 or k141_38_161

8. 2-dehydro-3-deoxy-phosphogluconate aldolase (EDA), EC 4.1.2.14, 4.1.2.55
   2-Dehydro-3-deoxy-D-gluconate 6-phosphate → Glyceraldehyde 3-phosphate + Pyruvate  (cytosol)

9. Phosphogluconate dehydrogenase (GND), EC 1.1.1.351, 1.1.1.44
   6-Phospho-D-gluconate + Nicotinamide adenine dinucleotide phosphate → CO2 + Nicotinamide adenine dinucleotide phosphate - reduced + D-Ribulose 5-phosphate  (cytosol)
   Genes: k141_38_66

10. Ribulose 5-phosphate 3-epimerase (RPE), EC 5.1.3.1
   D-Ribulose 5-phosphate ⇌ D-Xylulose 5-phosphate  (cytosol)
   Genes: k141_21_83

11. Phosphoketolase (xylulose-5-phosphate utilizing) (PKETX)
   Phosphate + D-Xylulose 5-phosphate → Acetyl phosphate + Glyceraldehyde 3-phosphate + H2O  (cytosol)
   Genes: k141_21_345

12. Ribose-5-phosphate isomerase (RPI), EC 5.3.1.6
   Alpha-D-Ribose 5-phosphate ⇌ D-Ribulose 5-phosphate  (cytosol)
   Genes: k141_25_420

13. Glucose 6 phosphate isomerase (G6PI), EC 5.1.3.15, 5.3.1.9
   D-Glucose 6-phosphate ⇌ Beta D glucose 6 phosphate  (cytosol)
   Genes: k141_25_291

14. Beta-D-Glucose-6-phosphate NADP+ 1-oxoreductase (G6PBDH), EC 1.1.1.363, 1.1.1.49
   Beta D glucose 6 phosphate + Nicotinamide adenine dinucleotide phosphate → 6-phospho-D-glucono-1,5-lactone + H+ + Nicotinamide adenine dinucleotide phosphate - reduced  (cytosol)
   Genes: k141_38_63

Genes: k141_18_33, k141_38_161, k141_25_85, k141_38_63, k141_25_291, k141_38_66, k141_37_23, k141_38_61, k141_21_345, k141_21_83, k141_25_420, k141_21_126, k141_21_125